Pathway: Metabolic pathways - Terriglobus roseus (part 7 of 7)
KEGG pathway trs01100
Organism: Terriglobus roseus (Prokaryotes > Bacteria > Acidobacteriota > Terriglobus)
Genes are placed on KEGG's reference pathway by orthology. The organism may not use every step.

Further reactions:
* Phosphatidylglycerophosphate <=> Phosphatidylglycerol. Phosphatidylglycerophosphate + H2O <=> Phosphatidylglycerol + Orthophosphate (R02029, EC 3.1.3.27). Catalysed by phosphatidylglycerophosphatase A: Terro_0950.
* CDP-diacylglycerol + Phosphatidylglycerol <=> Cardiolipin. Phosphatidylglycerol + CDP-diacylglycerol <=> Cardiolipin + CMP (R02030, EC 2.7.8.41). Catalysed by cardiolipin synthase (CMP-forming): Terro_4154.
* D-Glucose 6-phosphate <=> D-Glucose. ATP + D-Glucose <=> ADP + D-Glucose 6-phosphate (R00299, EC 2.7.1.2). Catalysed by glucokinase: Terro_0305, Terro_1000.
* D-Glucose 6-phosphate <=> D-Fructose 6-phosphate (R00771, EC 5.3.1.9). Catalysed by glucose-6-phosphate isomerase: Terro_1592.
* D-Glucose 6-phosphate <=> 1D-myo-Inositol 3-phosphate (R07324, EC 5.5.1.4). Catalysed by myo-inositol-1-phosphate synthase: Terro_1078.
* Lactosylceramide <=> Glucosylceramide. Lactosylceramide + H2O <=> Glucosylceramide + D-Galactose (R03355, EC 3.2.1.23). Catalysed by beta-galactosidase: Terro_0385, Terro_1224.
* Lactosylceramide sulfate <=> Gangliotriaosylceramide-II3 sulfate. Gangliotriaosylceramide-II3 sulfate + H2O <=> Lactosylceramide sulfate + N-Acetyl-D-galactosamine (R12963, EC 3.2.1.52). Catalysed by hexosaminidase: Terro_1659, Terro_2953, Terro_3803.
* Glutathione <=> Cys-Gly. Glutathione + H2O <=> Cys-Gly + L-Glutamate (R00494, EC 3.4.19.13). Catalysed by gamma-glutamyltranspeptidase / glutathione hydrolase: Terro_3951.
* Cys-Gly <=> Glycine + L-Cysteine. Cys-Gly + H2O <=> L-Cysteine + Glycine (R00899, EC 3.4.11.1, 3.4.11.2). Catalysed by leucyl aminopeptidase: Terro_1440; aminopeptidase N: Terro_0195.
* Glutathione <=> (5-L-Glutamyl)-L-amino acid. Glutathione + L-Amino acid <=> Cys-Gly + (5-L-Glutamyl)-L-amino acid (R01262, EC 2.3.2.2). Catalysed by gamma-glutamyltranspeptidase / glutathione hydrolase: Terro_3951.
* R-S-Glutathione <=> R-S-Cysteinylglycine. R-S-Glutathione + H2O <=> R-S-Cysteinylglycine + L-Glutamate (R03916, EC 2.3.2.2). Catalysed by gamma-glutamyltranspeptidase / glutathione hydrolase: Terro_3951.
* R-S-Cysteinylglycine <=> S-Substituted L-cysteine. R-S-Cysteinylglycine + H2O <=> S-Substituted L-cysteine + Glycine (R04951, EC 3.4.11.1, 3.4.11.2). Catalysed by leucyl aminopeptidase: Terro_1440; aminopeptidase N: Terro_0195.
* Glutathione disulfide <=> Glutathione. Hydrogen peroxide + 2 Glutathione <=> Glutathione disulfide + 2 H2O (R00274, EC 1.11.1.9). Catalysed by glutathione peroxidase: Terro_0596, Terro_3679.
* L-Fucono-1,5-lactone <=> L-Fuconate. L-Fucono-1,5-lactone + H2O <=> L-Fuconate (R10689, EC 3.1.1.120). Catalysed by L-fucono-1,5-lactonase: Terro_2920.
* Peptide <=> L-Proline. Peptide + H2O <=> L-Proline + Peptide (R00135, EC 3.4.11.5). Catalysed by proline iminopeptidase: Terro_3175.
* 4-Hydroxy-2-oxoglutarate <=> Glyoxylate. 4-Hydroxy-2-oxoglutarate <=> Pyruvate + Glyoxylate (R00470, EC 4.1.3.16, 4.1.3.42). Catalysed by 2-dehydro-3-deoxyphosphogluconate aldolase / (4S)-4-hydroxy-2-oxoglutarate aldolase: Terro_4258; 4-hydroxy-2-oxoglutarate aldolase: Terro_1985, Terro_2351.
* L-Asparagine <=> L-Aspartate. L-Asparagine + H2O <=> L-Aspartate + Ammonia (R00485, EC 3.5.1.1). Catalysed by L-asparaginase: Terro_3763.
* Nitrile <=> Ammonia. Nitrile + 2 H2O <=> Carboxylate + Ammonia (R00540, EC 3.5.5.1). Catalysed by nitrilase: Terro_0632.
* L-Asparagine <=> L-Aspartate. ATP + L-Aspartate + L-Glutamine + H2O <=> AMP + Diphosphate + L-Asparagine + L-Glutamate (R00578, EC 6.3.5.4). Catalysed by asparagine synthase (glutamine-hydrolysing): Terro_1113, Terro_1932.
* ITP <=> IMP. ITP + H2O <=> IMP + Diphosphate (R00720, EC 3.6.1.66). Catalysed by XTP/dITP diphosphohydrolase: Terro_1075; nucleoside triphosphate diphosphatase: Terro_1600.
* ITP <=> IDP. ATP + IDP <=> ADP + ITP (R00722, EC 2.7.4.6). Catalysed by nucleoside-diphosphate kinase: Terro_0834.
* Ethanol <=> Acetaldehyde. Ethanol + NADP+ <=> Acetaldehyde + NADPH + H+ (R00746, EC 1.1.1.2). Catalysed by alcohol dehydrogenase (NADP+): Terro_0767, Terro_1071.
* Ethanol <=> Acetaldehyde. Ethanol + NAD+ <=> Acetaldehyde + NADH + H+ (R00754, EC 1.1.1.1). Catalysed by alcohol dehydrogenase, propanol-preferring: Terro_2197, Terro_2561.
* D-Sorbitol <=> D-Fructose. D-Sorbitol + NAD+ <=> D-Fructose + NADH + H+ (R00875, EC 1.1.1.14). Catalysed by L-iditol 2-dehydrogenase: Terro_0004, Terro_1866, Terro_1971, Terro_2337.
* Dolichyl phosphate D-mannose <=> GDP-mannose + Dolichyl phosphate. GDP-mannose + Dolichyl phosphate <=> GDP + Dolichyl phosphate D-mannose (R01009, EC 2.4.1.83). Catalysed by dolichol-phosphate mannosyltransferase: Terro_1263, Terro_1590, Terro_1883.
* D-Ribose <=> D-Ribose 5-phosphate. ATP + D-Ribose <=> ADP + D-Ribose 5-phosphate (R01051, EC 2.7.1.15). Catalysed by ribokinase: Terro_4324.
* ADP-ribose <=> D-Ribose 5-phosphate. ADP-ribose + H2O <=> AMP + D-Ribose 5-phosphate (R01054, EC 3.6.1.13, 3.6.1.-). Catalysed by ADP-ribose diphosphatase: Terro_3546.
* Acyl-[acyl-carrier protein] <=> trans-2,3-Dehydroacyl-[acyl-carrier protein]. Acyl-[acyl-carrier protein] + NADP+ <=> trans-2,3-Dehydroacyl-[acyl-carrier protein] + NADPH + H+ (R01404, EC 1.3.1.10). Catalysed by enoyl-[acyl-carrier protein] reductase I: Terro_3394.
* 1,4-beta-D-Xylan <=> D-Xylose. D-Xylose + 1,4-beta-D-Xylan <=> 1,4-beta-D-Xylan + H2O (R01433, EC 3.2.1.37). Catalysed by xylan 1,4-beta-xylosidase: Terro_1101.
* D-Xylose <=> D-Xylonolactone. D-Xylose + NAD+ <=> D-Xylonolactone + NADH + H+ (R01429, EC 1.1.1.175). Catalysed by D-xylose 1-dehydrogenase: Terro_0104.
* D-Xylonate <=> 2-Dehydro-3-deoxy-D-xylonate. D-Xylonate <=> 2-Dehydro-3-deoxy-D-xylonate + H2O (R02429, EC 4.2.1.82). Catalysed by xylonate dehydratase: Terro_2789.
* 2-Dehydro-3-deoxy-D-xylonate <=> 2,5-Dioxopentanoate. 2-Dehydro-3-deoxy-D-xylonate <=> 2,5-Dioxopentanoate + H2O (R09186, EC 4.2.1.141). Catalysed by 2-dehydro-3-deoxy-D-arabinonate dehydratase: Terro_2790.
* D-Xylose <=> D-Xylulose (R01432, EC 5.3.1.5). Catalysed by xylose isomerase: Terro_2798.
* D-Xylose <=> Xylitol. Xylitol + Oxygen <=> D-Xylose + Hydrogen peroxide (R07152, EC 1.1.3.41). Catalysed by alditol oxidase: Terro_0916.
* Cob(I)alamin <=> Cobamide coenzyme. ATP + Cob(I)alamin <=> Triphosphate + Cobamide coenzyme (R01492, EC 2.5.1.17). Catalysed by cob(I)alamin adenosyltransferase: Terro_0172.
* Pyridoxal <=> Pyridoxine. Pyridoxine + NADP+ <=> Pyridoxal + NADPH + H+ (R01708, EC 1.1.1.65). Catalysed by pyridoxine 4-dehydrogenase: Terro_3360, Terro_4217.
* (R)-S-Lactoylglutathione <=> (R)-Lactate. (R)-S-Lactoylglutathione + H2O <=> Glutathione + (R)-Lactate (R01736, EC 3.1.2.6). Catalysed by hydroxyacylglutathione hydrolase: Terro_1918, Terro_2243, Terro_2607.
* O-Acetyl-L-homoserine <=> L-Homoserine. Acetyl-CoA + L-Homoserine <=> CoA + O-Acetyl-L-homoserine (R01776, EC 2.3.1.31). Catalysed by homoserine O-acetyltransferase/O-succinyltransferase: Terro_2239, Terro_3810.
* D-Glucosamine <=> D-Glucosaminide. D-Glucosamine + D-Glucosaminide <=> D-Glucosaminide + H2O (R01966, EC 3.2.1.165). Catalysed by exo-1,4-beta-D-glucosaminidase: Terro_3039.
* N-Methylhistamine <=> Methylimidazole acetaldehyde. N-Methylhistamine + H2O + Oxygen <=> Methylimidazole acetaldehyde + Ammonia + Hydrogen peroxide (R04674, EC 1.4.3.4). Catalysed by monoamine oxidase: Terro_0820, Terro_3592.
* Mannitol <=> D-Mannitol 1-phosphate. D-Mannitol 1-phosphate + H2O <=> Mannitol + Orthophosphate (R02167, EC 3.1.3.22). Catalysed by mannitol-1-/sugar-/sorbitol-6-phosphatase: Terro_3789.
* Nicotinamide-beta-riboside <=> Nicotinamide. Nicotinamide-beta-riboside + Orthophosphate <=> Nicotinamide + alpha-D-Ribose 1-phosphate (R02294, EC 2.4.2.1). Catalysed by purine-nucleoside phosphorylase: Terro_3828.
* Nicotinamide D-ribonucleotide <=> NAD+. NAD+ + H2O <=> AMP + Nicotinamide D-ribonucleotide (R00103, EC 3.6.1.9). Catalysed by nucleoside triphosphate diphosphatase: Terro_1600.
* Nicotinamide D-ribonucleotide <=> NAD+. ATP + Nicotinamide D-ribonucleotide <=> Diphosphate + NAD+ (R00137, EC 2.7.7.18). Catalysed by nicotinate-nucleotide adenylyltransferase: Terro_0178.
* L-Rhamnose <=> L-Rhamnulose (R02437, EC 5.3.1.14). Catalysed by L-rhamnose isomerase / sugar isomerase: Terro_2801.
* L-Rhamnulose <=> L-Rhamnulose 1-phosphate. ATP + L-Rhamnulose <=> ADP + L-Rhamnulose 1-phosphate (R03014, EC 2.7.1.5). Catalysed by rhamnulokinase: Terro_0113.
* L-Rhamnonate <=> 2-Dehydro-3-deoxy-L-rhamnonate. L-Rhamnonate <=> 2-Dehydro-3-deoxy-L-rhamnonate + H2O (R03774, EC 4.2.1.90). Catalysed by L-rhamnonate dehydratase: Terro_4028.
* 2,4-Diketo-3-deoxy-L-fuconate <=> (S)-Lactate. 2,4-Diketo-3-deoxy-L-fuconate + H2O <=> (S)-Lactate + Pyruvate (R10691, EC 3.7.1.26). Catalysed by 2,4-didehydro-3-deoxy-L-rhamnonate hydrolase: Terro_0111.
* Deoxycytidine <=> Deoxyuridine. Deoxycytidine + H2O <=> Deoxyuridine + Ammonia (R02485, EC 3.5.4.5). Catalysed by cytidine deaminase: Terro_0721.
* Deoxyuridine <=> dUMP. ATP + Deoxyuridine <=> ADP + dUMP (R02099, EC 2.7.1.21). Catalysed by thymidine kinase: Terro_3328.
* Deoxyuridine <=> Uracil. Deoxyuridine + Orthophosphate <=> Uracil + 2-Deoxy-D-ribose 1-phosphate (R02484, EC 2.4.2.1). Catalysed by purine-nucleoside phosphorylase: Terro_3828.
* beta-D-Fructose 6-phosphate <=> alpha-D-Glucose 6-phosphate. alpha-D-Glucose 6-phosphate <=> beta-D-Fructose 6-phosphate (R02740, EC 5.3.1.9). Catalysed by glucose-6-phosphate isomerase: Terro_1592.
* 2-Deoxy-D-ribose 5-phosphate <=> D-Glyceraldehyde 3-phosphate. 2-Deoxy-D-ribose 5-phosphate <=> D-Glyceraldehyde 3-phosphate + Acetaldehyde (R01066, EC 4.1.2.4). Catalysed by deoxyribose-phosphate aldolase: Terro_1888.
* 2-Deoxy-D-ribose 5-phosphate <=> Deoxyribose. 2-Deoxy-D-ribose 5-phosphate + ADP <=> Deoxyribose + ATP (R02750, EC 2.7.1.15). Catalysed by ribokinase: Terro_4324.
* 3-Oxoacyl-[acyl-carrier protein] <=> (3R)-3-Hydroxyacyl-[acyl-carrier protein]. (3R)-3-Hydroxyacyl-[acyl-carrier protein] + NADP+ <=> 3-Oxoacyl-[acyl-carrier protein] + NADPH + H+ (R02767, EC 1.1.1.100). Catalysed by 3-oxoacyl-[acyl-carrier protein] reductase: Terro_0040, Terro_0041, Terro_1629, Terro_2702, Terro_3821, Terro_4112.
* (3R)-3-Hydroxyacyl-[acyl-carrier protein] <=> trans-2,3-Dehydroacyl-[acyl-carrier protein]. (3R)-3-Hydroxyacyl-[acyl-carrier protein] <=> trans-2,3-Dehydroacyl-[acyl-carrier protein] + H2O (R10208, EC 4.2.1.59). Catalysed by 3-hydroxyacyl-[acyl-carrier-protein] dehydratase: Terro_4099.
* UDP-N-acetylmuramoyl-L-alanine <=> UDP-N-acetylmuramoyl-L-alanyl-D-glutamate. ATP + UDP-N-acetylmuramoyl-L-alanine + D-Glutamate <=> ADP + Orthophosphate + UDP-N-acetylmuramoyl-L-alanyl-D-glutamate (R02783, EC 6.3.2.9). Catalysed by UDP-N-acetylmuramoylalanine--D-glutamate ligase: Terro_3446.
* UDP-N-acetylmuramoyl-L-alanyl-gamma-D-glutamyl-L-lysine <=> UDPMurNAc(oyl-L-Ala-D-gamma-Glu-L-Lys-D-Ala-D-Ala). ATP + UDP-N-acetylmuramoyl-L-alanyl-gamma-D-glutamyl-L-lysine + D-Alanyl-D-alanine <=> ADP + Orthophosphate + UDPMurNAc(oyl-L-Ala-D-gamma-Glu-L-Lys-D-Ala-D-Ala) (R04573, EC 6.3.2.10). Catalysed by UDP-N-acetylmuramoyl-tripeptide--D-alanyl-D-alanine ligase: Terro_3448.
* UDPMurNAc(oyl-L-Ala-D-gamma-Glu-L-Lys-D-Ala-D-Ala) <=> MurAc(oyl-L-Ala-D-gamma-Glu-L-Lys-D-Ala-D-Ala)-diphospho-undecaprenol. UDPMurNAc(oyl-L-Ala-D-gamma-Glu-L-Lys-D-Ala-D-Ala) + di-trans,poly-cis-Undecaprenyl phosphate <=> UMP + MurAc(oyl-L-Ala-D-gamma-Glu-L-Lys-D-Ala-D-Ala)-diphospho-undecaprenol (R05629, EC 2.7.8.13). Catalysed by phospho-N-acetylmuramoyl-pentapeptide-transferase: Terro_3447.
* MurAc(oyl-L-Ala-D-gamma-Glu-L-Lys-D-Ala-D-Ala)-diphospho-undecaprenol <=> Undecaprenyl-diphospho-N-acetylmuramoyl-(N-acetylglucosamine)-L-alanyl-gamma-D-glutamyl-L-lysyl-D-alanyl-D-alanine. MurAc(oyl-L-Ala-D-gamma-Glu-L-Lys-D-Ala-D-Ala)-diphospho-undecaprenol + UDP-N-acetyl-alpha-D-glucosamine <=> Undecaprenyl-diphospho-N-acetylmuramoyl-(N-acetylglucosamine)-L-alanyl-gamma-D-glutamyl-L-lysyl-D-alanyl-D-alanine + UDP (R05662, EC 2.4.1.227). Catalysed by UDP-N-acetylglucosamine--N-acetylmuramyl-(pentapeptide) pyrophosphoryl-undecaprenol N-acetylglucosamine transferase: Terro_3444.
* XTP <=> Xanthosine 5'-phosphate. XTP + H2O <=> Xanthosine 5'-phosphate + Diphosphate (R02720, EC 3.6.1.66). Catalysed by XTP/dITP diphosphohydrolase: Terro_1075.
* 5-Hydroxyindoleacetaldehyde <=> Serotonin. Serotonin + H2O + Oxygen <=> 5-Hydroxyindoleacetaldehyde + Ammonia + Hydrogen peroxide (R02908, EC 1.4.3.4). Catalysed by monoamine oxidase: Terro_0820, Terro_3592.
* Pantetheine <=> Pantetheine 4'-phosphate. ATP + Pantetheine <=> ADP + Pantetheine 4'-phosphate (R02971, EC 2.7.1.33). Catalysed by type III pantothenate kinase: Terro_1014.
* UDP-N-acetylmuramoyl-L-alanine <=> UDP-N-acetylmuramate. ATP + UDP-N-acetylmuramate + L-Alanine <=> ADP + Orthophosphate + UDP-N-acetylmuramoyl-L-alanine (R03193, EC 6.3.2.8). Catalysed by UDP-N-acetylmuramate--alanine ligase: Terro_3441.
* Phylloquinone <=> Vitamin K1 epoxide. Phylloquinone + Oxidized dithiothreitol + H2O <=> Vitamin K1 epoxide + Dithiothreitol (R03511, EC 1.17.4.4). Catalysed by vitamin-K-epoxide reductase (warfarin-sensitive): Terro_1053.
* 2',3'-Cyclic AMP <=> 3'-AMP. 2',3'-Cyclic AMP + H2O <=> 3'-AMP (R03537, EC 3.1.4.16). Catalysed by 2',3'-cyclic-nucleotide 2'-phosphodiesterase: Terro_1800.
* 2',3'-Cyclic UMP <=> 3'-UMP. 2',3'-Cyclic UMP + H2O <=> 3'-UMP (R03538, EC 3.1.4.16). Catalysed by 2',3'-cyclic-nucleotide 2'-phosphodiesterase: Terro_1800.
* Carbamate <=> Carbamoyl phosphate. ATP + Carbamate <=> ADP + Carbamoyl phosphate (R01395, EC 6.3.5.5). Catalysed by carbamoyl-phosphate synthase large subunit: Terro_1987, Terro_2353; carbamoyl-phosphate synthase small subunit: Terro_1988, Terro_2354.
* Selenophosphoric acid <=> L-Selenocysteinyl-tRNA(Sec). L-Seryl-tRNA(Sec) + Selenophosphoric acid <=> L-Selenocysteinyl-tRNA(Sec) + Orthophosphate (R08219, EC 2.9.1.1). Catalysed by L-seryl-tRNA(Ser) seleniumtransferase: Terro_2012, Terro_2378.
* 2-Dehydro-3-deoxy-L-fuconate <=> L-Fuconate. L-Fuconate <=> 2-Dehydro-3-deoxy-L-fuconate + H2O (R03688, EC 4.2.1.68). Catalysed by L-fuconate dehydratase: Terro_2917.
* Aminoacetone <=> Methylglyoxal. Aminoacetone + H2O + Oxygen <=> Methylglyoxal + Ammonia + Hydrogen peroxide (R02529, EC 1.4.3.4). Catalysed by monoamine oxidase: Terro_0820, Terro_3592.
* Phylloquinone <=> Phylloquinol. Phylloquinone + NADH + H+ <=> Phylloquinol + NAD+ (R03816, EC 1.6.5.2). Catalysed by NAD(P)H dehydrogenase (quinone): Terro_0785.
* Glutaminyl-tRNA <=> L-Glutamyl-tRNA(Gln). Glutaminyl-tRNA + L-Glutamate + Orthophosphate + ADP <=> L-Glutamyl-tRNA(Gln) + L-Glutamine + ATP + H2O (R03905, EC 6.3.5.7). Catalysed by aspartyl-tRNA(Asn)/glutamyl-tRNA(Gln) amidotransferase subunit A: Terro_0675, Terro_2730; aspartyl-tRNA(Asn)/glutamyl-tRNA(Gln) amidotransferase subunit B: Terro_3939; aspartyl-tRNA(Asn)/glutamyl-tRNA(Gln) amidotransferase subunit C: Terro_0674.
* 2',3'-Cyclic CMP <=> 3'-CMP. 2',3'-Cyclic CMP + H2O <=> 3'-CMP (R03929, EC 3.1.4.16). Catalysed by 2',3'-cyclic-nucleotide 2'-phosphodiesterase: Terro_1800.
* Globoside <=> alpha-D-Galactosyl-(1->4)-beta-D-galactosyl-(1->4)-beta-D-glucosyl-(1<->1)-ceramide. alpha-D-Galactosyl-(1->4)-beta-D-galactosyl-(1->4)-beta-D-glucosyl-(1<->1)-ceramide + N-Acetyl-D-galactosamine <=> Globoside + H2O (R04184, EC 3.2.1.52). Catalysed by hexosaminidase: Terro_1659, Terro_2953, Terro_3803.
* alpha-D-Galactosyl-(1->4)-beta-D-galactosyl-(1->4)-beta-D-glucosyl-(1<->1)-ceramide <=> Lactosylceramide. alpha-D-Galactosyl-(1->4)-beta-D-galactosyl-(1->4)-beta-D-glucosyl-(1<->1)-ceramide + H2O <=> D-Galactose + Lactosylceramide (R03618, EC 3.2.1.22). Catalysed by alpha-galactosidase: Terro_2888, Terro_4303.
* O-1-Alk-1-enyl-2-acyl-sn-glycero-3-phosphoethanolamine <=> 1-Alkenyl-2-acylglycerol. O-1-Alk-1-enyl-2-acyl-sn-glycero-3-phosphoethanolamine + H2O <=> 1-Alkenyl-2-acylglycerol + Ethanolamine phosphate (R07381, EC 3.1.4.3). Catalysed by phospholipase C: Terro_2890.
* N-Acetyl-D-galactosaminyl-(N-acetylneuraminyl)-D-galactosyl-D-glucosylceramide <=> GM3. N-Acetyl-D-galactosaminyl-(N-acetylneuraminyl)-D-galactosyl-D-glucosylceramide + H2O <=> GM3 + N-Acetyl-D-galactosamine (R04586, EC 3.2.1.52). Catalysed by hexosaminidase: Terro_1659, Terro_2953, Terro_3803.
* 5-Hydroxykynurenamine <=> 4,6-Dihydroxyquinoline. 5-Hydroxykynurenamine + H2O + Oxygen <=> 4,6-Dihydroxyquinoline + Ammonia + Hydrogen peroxide + H2O (R04908, EC 1.4.3.4). Catalysed by monoamine oxidase: Terro_0820, Terro_3592.
* Se-Methyl-L-selenocysteine <=> Methaneselenol. Se-Methyl-L-selenocysteine + H2O <=> Pyruvate + Ammonia + Methaneselenol (R09366, EC 4.4.1.1). Catalysed by cystathionine gamma-lyase: Terro_1487.
* L-Selenocystathionine <=> Selenohomocysteine. L-Selenocystathionine + H2O <=> Selenohomocysteine + Ammonia + Pyruvate (R04941, EC 4.4.1.13). Catalysed by cysteine-S-conjugate beta-lyase: Terro_1486.
* Selenohomocysteine <=> L-Selenomethionine. Selenohomocysteine + 5-Methyltetrahydropteroyltri-L-glutamate <=> L-Selenomethionine + Tetrahydropteroyltri-L-glutamate (R09365, EC 2.1.1.13, 2.1.1.14). Catalysed by 5-methyltetrahydrofolate--homocysteine methyltransferase: Terro_1334, Terro_1335; 5-methyltetrahydropteroyltriglutamate--homocysteine methyltransferase: Terro_3866; methionine synthase / methylenetetrahydrofolate reductase (NADH): Terro_2740.
* L-Selenomethionine <=> Methaneselenol. L-Selenomethionine + H2O <=> Methaneselenol + Ammonia + 2-Oxobutanoate (R04770, EC 4.4.1.1). Catalysed by cystathionine gamma-lyase: Terro_1487.
* L-Selenomethionine <=> Selenomethionyl-tRNA(Met). ATP + L-Selenomethionine + tRNA(Met) <=> AMP + Diphosphate + Selenomethionyl-tRNA(Met) (R04773, EC 6.1.1.10). Catalysed by methionyl-tRNA synthetase: Terro_1378.
* D-Urobilinogen <=> Bilirubin beta-diglucuronide. Bilirubin beta-diglucuronide + 2 H2O + 3 Reduced acceptor <=> D-Urobilinogen + 2 D-Glucuronate + 3 Acceptor (R04979, EC 3.2.1.31). Catalysed by beta-glucuronidase: Terro_3905.
* GA2 <=> Lactosylceramide. GA2 + H2O <=> Lactosylceramide + N-Acetyl-D-galactosamine (R03492, EC 3.2.1.52). Catalysed by hexosaminidase: Terro_1659, Terro_2953, Terro_3803.
* 2',3'-Cyclic GMP <=> Guanosine 3'-phosphate. 2',3'-Cyclic GMP + H2O <=> Guanosine 3'-phosphate (R05135, EC 3.1.4.16). Catalysed by 2',3'-cyclic-nucleotide 2'-phosphodiesterase: Terro_1800.
* Ethanol <=> Acetaldehyde. Ethanol + 2 Ferricytochrome c <=> 2 Ferrocytochrome c + Acetaldehyde + 2 H+ (R05198, EC 1.1.2.8). Catalysed by alcohol dehydrogenase (cytochrome c): Terro_0082, Terro_0324, Terro_2792, Terro_2859, Terro_3908.
* trans-3-Chloroallyl aldehyde <=> trans-3-Chloro-2-propene-1-ol. trans-3-Chloro-2-propene-1-ol + NAD+ <=> trans-3-Chloroallyl aldehyde + NADH + H+ (R05233, EC 1.1.1.1). Catalysed by alcohol dehydrogenase, propanol-preferring: Terro_2197, Terro_2561.
* cis-3-Chloroallyl aldehyde <=> cis-3-Chloro-2-propene-1-ol. cis-3-Chloro-2-propene-1-ol + NAD+ <=> cis-3-Chloroallyl aldehyde + NADH + H+ (R05234, EC 1.1.1.1). Catalysed by alcohol dehydrogenase, propanol-preferring: Terro_2197, Terro_2561.
* Chloroacetaldehyde <=> 2-Chloroethanol. 2-Chloroethanol + 2 Ferricytochrome c <=> Chloroacetaldehyde + 2 Ferrocytochrome c + 2 H+ (R05285, EC 1.1.2.8). Catalysed by alcohol dehydrogenase (cytochrome c): Terro_0082, Terro_0324, Terro_2792, Terro_2859, Terro_3908.
* cis-2-Chloro-4-carboxymethylenebut-2-en-1,4-olide <=> 2-Chloromaleylacetate. cis-2-Chloro-4-carboxymethylenebut-2-en-1,4-olide + H2O <=> 2-Chloromaleylacetate (R05511, EC 3.1.1.45). Catalysed by carboxymethylenebutenolidase: Terro_1862.
* 4-Chlorocatechol <=> 5-Chloro-2-hydroxymuconic semialdehyde. 4-Chlorocatechol + Oxygen <=> 5-Chloro-2-hydroxymuconic semialdehyde (R05406, EC 1.13.11.2). Catalysed by catechol 2,3-dioxygenase: Terro_2111, Terro_2475.
* D-Galactarate <=> 5-Dehydro-4-deoxy-D-glucarate. D-Galactarate <=> 5-Dehydro-4-deoxy-D-glucarate + H2O (R05608, EC 4.2.1.42). Catalysed by galactarate dehydratase: Terro_4213.
* L-Allothreonine <=> Glycine. L-Allothreonine <=> Glycine + Acetaldehyde (R06171, EC 4.1.2.48). Catalysed by threonine aldolase: Terro_1808, Terro_2305, Terro_2669, Terro_4386.
* 4-Fluoromuconolactone <=> 2-Maleylacetate. 4-Fluoromuconolactone + H2O <=> 2-Maleylacetate + Hydrofluoric acid (R08121, EC 3.1.1.45). Catalysed by carboxymethylenebutenolidase: Terro_1862.
* scyllo-Inositol <=> 2,4,6/3,5-Pentahydroxycyclohexanone. scyllo-Inositol + NADP+ <=> 2,4,6/3,5-Pentahydroxycyclohexanone + NADPH + H+ (R09954, EC 1.1.1.-). Catalysed by scyllo-inositol 2-dehydrogenase (NADP+): Terro_2858.
* 2,3-Epoxymenaquinone <=> Menaquinone. 2,3-Epoxymenaquinone + Dithiothreitol <=> Menaquinone + Oxidized dithiothreitol + H2O (R09992, EC 1.17.4.4). Catalysed by vitamin-K-epoxide reductase (warfarin-sensitive): Terro_1053.
* Linamarin <=> Acetone cyanohydrin. Linamarin + H2O <=> Acetone cyanohydrin + beta-D-Glucose (R10040, EC 3.2.1.21). Catalysed by beta-glucosidase: Terro_1096, Terro_1273, Terro_3041; beta-glucosidase: Terro_3834.
* L-Allothreonine <=> L-2-Amino-3-oxobutanoic acid. L-Allothreonine + NADP+ <=> L-2-Amino-3-oxobutanoic acid + NADPH + H+ (R10851, EC 1.1.1.381). Catalysed by 3-hydroxy acid dehydrogenase / malonic semialdehyde reductase: Terro_0944.
* (S)-2-Aminobutanoate <=> 2-Oxobutanoate. (S)-2-Aminobutanoate + 2-Oxoglutarate <=> 2-Oxobutanoate + L-Glutamate (R10991, EC 2.6.1.42). Catalysed by branched-chain amino acid aminotransferase: Terro_0821.
* Isomaltose <=> D-Glucose. Isomaltose + H2O <=> alpha-D-Glucose + D-Glucose (R01718, EC 3.2.1.10). Catalysed by oligo-1,6-glucosidase: Terro_0505.
* H. pylori KDO2-lipid IVA <=> Stearoyl-KDO2-lipid IVA. Octadecanoyl-[acyl-carrier protein] + H. pylori KDO2-lipid IVA <=> Stearoyl-KDO2-lipid IVA + Acyl-carrier protein (R12193, EC 2.3.1.-). Catalysed by Kdo2-lipid IVA lauroyltransferase/acyltransferase: Terro_2744.
* Acyl-[acyl-carrier protein] <=> Acyl phosphate. Acyl-[acyl-carrier protein] + Orthophosphate <=> Acyl phosphate + Acyl-carrier protein (R12240, EC 2.3.1.274). Catalysed by phosphate acyltransferase: Terro_4074.
* Daidzin <=> Daidzein. Daidzin + H2O <=> Daidzein + beta-D-Glucose (R13051, EC 3.2.1.21). Catalysed by beta-glucosidase: Terro_1096, Terro_1273, Terro_3041; beta-glucosidase: Terro_3834.
* beta-L-Fucopyranose <=> L-Fucono-1,5-lactone. beta-L-Fucopyranose + NADP+ <=> L-Fucono-1,5-lactone + NADPH + H+ (R13105, EC 1.1.1.435). Catalysed by L-fucose dehydrogenase: Terro_2915.
* Acyl-[acyl-carrier protein] + Malonyl-[acyl-carrier protein] <=> 3-Oxoacyl-[acyl-carrier protein] + CO2 + Acyl-carrier protein (R02768, EC 2.3.1.179). Catalysed by 3-oxoacyl-[acyl-carrier-protein] synthase II: Terro_0561.

Other genes on the map:
* Terro_4248: hypothetical protein [K00404; EC 7.1.1.9]
* Terro_2791: cytochrome c, mono- and diheme variants family [K00406]
* Terro_2860: cytochrome c, mono- and diheme variants family [K00406]
* Terro_1090: ketosteroid isomerase-like protein [K01822; EC 5.3.3.1]
* Terro_1563: F0F1-type ATP synthase, alpha subunit [K02108]
* Terro_3854: F0F1-type ATP synthase, beta subunit [K02109]
* Terro_3855: F0F1-type ATP synthase, beta subunit [K02109]
* Terro_1564: F0F1-type ATP synthase, subunit c/archaeal/vacuolar-type H+-ATPase, subunit K [K02110]
* Terro_3852: ATP synthase F1 subcomplex alpha subunit [K02111; EC 7.1.2.2, 7.2.2.1]
* Terro_3850: ATP synthase F1 subcomplex beta subunit [K02112; EC 7.1.2.2, 7.2.2.1]
* Terro_3853: ATP synthase, F1 delta subunit [K02113]
* Terro_3849: ATP synthase, F1 epsilon subunit [K02114]
* Terro_3851: F0F1-type ATP synthase, gamma subunit [K02115]
* Terro_0292: heme/copper-type cytochrome/quinol oxidase, subunit 1 [K02274; EC 7.1.1.9]
* Terro_4044: heme/copper-type cytochrome/quinol oxidase, subunit 1 [K02274; EC 7.1.1.9]
* Terro_0291: cytochrome c oxidase, subunit II [K02275; EC 7.1.1.9]
* Terro_1185: heme/copper-type cytochrome/quinol oxidase, subunit 2 [K02275; EC 7.1.1.9]
* Terro_0293: heme/copper-type cytochrome/quinol oxidase, subunit 3 [K02276; EC 7.1.1.9]
* Terro_1964: heme/copper-type cytochrome/quinol oxidase, subunit 3 [K02276; EC 7.1.1.9]
* Terro_2330: heme/copper-type cytochrome/quinol oxidase, subunit 3 [K02276; EC 7.1.1.9]
* Terro_0294: caa(3)-type oxidase, subunit IV [K02277; EC 7.1.1.9]
* Terro_2951: 6-phosphogluconolactonase/glucosamine-6-phosphate isomerase/deaminase [K02564; EC 3.5.99.6]
* Terro_3991: lipopolysaccharide heptosyltransferase I [K02841; EC 2.4.99.23]
* Terro_0818: NADH dehydrogenase, FAD-containing subunit [K03885; EC 1.6.5.9]
* Terro_0745: membrane carboxypeptidase (penicillin-binding protein) [K05365; EC 2.4.99.28, 3.4.16.4]
* Terro_3783: penicillin-binding protein, 1A family [K05366; EC 2.4.99.28, 3.4.16.4]
* Terro_1038: peptidoglycan glycosyltransferase [K05515; EC 3.4.16.4]
* Terro_3433: cell division protein FtsI/penicillin-binding protein 2 [K05515; EC 3.4.16.4]
* Terro_0577: D-alanyl-D-alanine carboxypeptidase, serine-type, PBP4 family [K07259; EC 3.4.16.4, 3.4.21.-]
* Terro_0375: cytochrome c, mono- and diheme variants family [K08738]
* Terro_0346: phytoene desaturase [K10210; EC 1.14.99.44]
* Terro_4250: Cbb3-type cytochrome oxidase, cytochrome c subunit [K15862; EC 7.1.1.9]
* Terro_2232: hypothetical protein [K21162]
* Terro_2596: hypothetical protein [K21162]
* Terro_2914: hypothetical protein [K29028; EC 5.1.3.29]

Modules complete in this genome:
* Valine/isoleucine biosynthesis, pyruvate => valine / 2-oxobutanoate => isoleucine (M00019)
* Cysteine biosynthesis, serine => cysteine (M00021)
* Shikimate pathway, phosphoenolpyruvate + erythrose-4P => chorismate (M00022)
* Ornithine biosynthesis, glutamate => ornithine (M00028)
* Pyrimidine degradation, uracil => beta-alanine, thymine => 3-aminoisobutanoate (M00046)
* De novo purine biosynthesis, PRPP + glutamine => IMP (M00048)
* Adenine ribonucleotide biosynthesis, IMP => ADP,ATP (M00049)
* Guanine ribonucleotide biosynthesis, IMP => GDP,GTP (M00050)
* Pyrimidine ribonucleotide biosynthesis, UMP => UDP/UTP,CDP/CTP (M00052)
* Deoxyribonucleotide biosynthesis, ADP/GDP/CDP/UDP => dATP/dGTP/dCTP/dUTP (M00053)
* beta-Oxidation, acyl-CoA synthesis (M00086)
* CMP-KDO biosynthesis, ribulose-5P => CMP-KDO (M00063)
* ADP-LDmanHep biosynthesis, sedoheptulose-7P => ADP-LDmanHep (M00064)
* NADH:quinone oxidoreductase, prokaryotes (M00144)
* Citrate cycle, first carbon oxidation, oxaloacetate => 2-oxoglutarate (M00010)
* Glycolysis, core module involving three-carbon compounds (M00002)
* Pentose phosphate pathway (Pentose phosphate cycle) (M00004)
* PRPP biosynthesis, ribose-5P => PRPP (M00005)
* Pentose phosphate pathway, oxidative phase, glucose-6P => ribulose-5P (M00006)
* Pentose phosphate pathway, non-oxidative phase, fructose-6P => ribose-5P (M00007)
* Threonine biosynthesis, aspartate => homoserine => threonine (M00018)
* Coenzyme A biosynthesis, pantothenate => CoA (M00120)
* Lycopene biosynthesis, geranylgeranyl-PP => lycopene (M00097)
* Assimilatory sulfate reduction, sulfate => H2S (M00176)
* Cytochrome c oxidase, prokaryotes (M00155)
* UDP-Glc biosynthesis, Glc => UDP-Glc (M00549)
* Glycine cleavage system (M00621)
* Galactose degradation, Leloir pathway, galactose => alpha-D-glucose-1P (M00632)
* Assimilatory nitrate reduction, nitrate => ammonia (M00531)
* UDP-Gal biosynthesis, Gal => UDP-Gal (M00554)
* Trehalose biosynthesis, D-glucose-1P => trehalose (M00565)
* Isoleucine biosynthesis, threonine => 2-oxobutanoate => isoleucine (M00570)
* F-type ATPase, prokaryotes and chloroplasts (M00157)
* Pentose phosphate pathway, archaea, fructose-6P => ribose-5P (M00580)
* Leucine biosynthesis, 2-oxoisovalerate => 2-oxoisocaproate (M00432)
* Fatty acid biosynthesis, initiation (M00082)
* Fatty acid biosynthesis, elongation (M00083)
* Pyruvate oxidation, pyruvate => acetyl-CoA (M00307)
* Phosphatidylethanolamine (PE) biosynthesis, PA => PS => PE (M00093)
* Arginine biosynthesis, ornithine => arginine (M00844)
* dTDP-L-Rha biosynthesis, Glc-1P => dTDP-L-Rha (M00793)
* Glycogen biosynthesis, glucose-1P => glycogen/starch (M00854)
* Lipoic acid biosynthesis, plants and bacteria, octanoyl-ACP => dihydrolipoyl-E2/H (M00881)
* Proline degradation, proline => glutamate (M00970)
* UDP-GlcNAc biosynthesis, prokaryotes, Fru-6P => UDP-GlcNAc (M00909)
* Pyridoxal phosphate biosynthesis, R5P + glyceraldehyde-3P + glutamine => pyridoxal-P (M00916)
* UDP-MurNAc biosynthesis, Fru-6P => UDP-MurNAc (M00995)
* GDP-L-Fuc biosynthesis, GDP-Man => GDP-L-Fuc (M01016)
* PreQ1 biosynthesis, GTP => 7-Aminomethyl-7-deazaguanine (M00988)

Related pathways:
* Glycolysis / Gluconeogenesis; Citrate cycle (TCA cycle); Pentose phosphate pathway; Pentose and glucuronate interconversions; Fructose and mannose metabolism; Galactose metabolism; Ascorbate and aldarate metabolism; Fatty acid biosynthesis; Fatty acid degradation; Mycolic acid biosynthesis; Ubiquinone and other terpenoid-quinone biosynthesis; Oxidative phosphorylation; Arginine biosynthesis; Purine metabolism; Pyrimidine metabolism; Alanine, aspartate and glutamate metabolism; Glycine, serine and threonine metabolism; Monobactam biosynthesis; Cysteine and methionine metabolism; Valine, leucine and isoleucine degradation; Valine, leucine and isoleucine biosynthesis; Lysine biosynthesis; Lysine degradation; Penicillin and cephalosporin biosynthesis; Arginine and proline metabolism; Histidine metabolism; Tyrosine metabolism; Phenylalanine metabolism; Chlorocyclohexane and chlorobenzene degradation; Benzoate degradation; Fluorobenzoate degradation; Tryptophan metabolism; Phenylalanine, tyrosine and tryptophan biosynthesis; Novobiocin biosynthesis; Phenazine biosynthesis; beta-Alanine metabolism; Taurine and hypotaurine metabolism; Selenocompound metabolism; Cyanoamino acid metabolism; D-Amino acid metabolism; Glutathione metabolism; Starch and sucrose metabolism; Other glycan degradation; Amino sugar and nucleotide sugar metabolism; Streptomycin biosynthesis; Polyketide sugar unit biosynthesis; Acarbose and validamycin biosynthesis; Lipopolysaccharide biosynthesis; Biosynthesis of various nucleotide sugars; Exopolysaccharide biosynthesis; Peptidoglycan biosynthesis; Teichoic acid biosynthesis; Glycerolipid metabolism; Inositol phosphate metabolism; Glycerophospholipid metabolism; Sphingolipid metabolism; Pyruvate metabolism; Dioxin degradation; Xylene degradation; Toluene degradation; Chloroalkane and chloroalkene degradation; Naphthalene degradation; Aminobenzoate degradation; Glyoxylate and dicarboxylate metabolism; Propanoate metabolism; Styrene degradation; Butanoate metabolism; C5-Branched dibasic acid metabolism; One carbon pool by folate; Methane metabolism; Carbon fixation by Calvin cycle; Other carbon fixation pathways; Thiamine metabolism; Riboflavin metabolism; Vitamin B6 metabolism; Nicotinate and nicotinamide metabolism; Pantothenate and CoA biosynthesis; Biotin metabolism; Lipoic acid metabolism; Folate biosynthesis; Porphyrin metabolism; Terpenoid backbone biosynthesis; Carotenoid biosynthesis; Sesquiterpenoid and triterpenoid biosynthesis; Nitrogen metabolism; Sulfur metabolism; Degradation of flavonoids; Biosynthesis of various plant secondary metabolites
